One subsystem of iSF_1195 (pascalaldo/bigg_models_data), a genome-scale metabolic model of an organism or community that the file does not name: 154 reactions and 130 genes.
The model file names no subsystems; reactions are grouped by the subsystem or pathway that their identifiers have in BiGG, VMH, KEGG or MetaCyc, so a group may be only a fragment of its pathway.

- D-Ribulose 5-phosphate <=> D-Arabinose 5-phosphate in the cytosol. arabinose-5-phosphate isomerase (EC 5.3.1.13), encoded by SF3237 or SF2731.
- 1,4-alpha-D-glucan => Maltohexaose in the cytosol. alpha-amylase, encoded by SF1970.
- Maltose + Maltohexaose => D-Glucose + Maltoheptaose in the cytosol. Amylomaltase (maltohexaose) (EC 2.4.1.25), encoded by SF3439.
- Acetyl-CoA + D-Glucose <=> 6-Acetyl-D-glucose + CoA in the cytosol. D-glucose O-acetyltransferase (EC 2.3.1.79), encoded by maa.
- H2O + Maltoheptaose => D-Glucose + Maltohexaose in the cytosol. Maltodextrin glucosidase (maltoheptaose) (EC 3.2.1.20), encoded by SF0340.
- H2O + Maltohexaose => D-Glucose + Maltopentaose in the cytosol. Maltodextrin glucosidase (maltohexaose) (EC 3.2.1.20), encoded by SF0340.
- Maltose + Maltopentaose => D-Glucose + Maltohexaose in the cytosol. Amylomaltase (maltopentaose) (EC 2.4.1.25), encoded by SF3439.
- Maltohexaose + Phosphate <=> D-Glucose 1-phosphate + Maltopentaose in the cytosol. Maltodextrin phosphorylase (maltohexaose) (EC 2.4.1.1), encoded by SF3440.
- Maltopentaose + Phosphate <=> D-Glucose 1-phosphate + Maltotetraose in the cytosol. Maltodextrin phosphorylase (maltopentaose) (EC 2.4.1.1), encoded by SF3440.
- Maltoheptaose + Phosphate <=> D-Glucose 1-phosphate + Maltohexaose in the cytosol. Maltodextrin phosphorylase (maltoheptaose) (EC 2.4.1.1), encoded by SF3440.
- D-Glucose 1-phosphate <=> D-Glucose 6-phosphate in the cytosol. phosphoglucomutase (EC 5.4.2.2, 5.4.2.5, 5.4.2.8), encoded by SF2717 or SF0605.
- fructoselysine Phosphate + H2O <=> D-Glucose 6-phosphate + L-Lysine in the cytosol. Fructoselysine phosphate deglycase, encoded by SF3390.
- alpha-D-Galactose 1-phosphate + UDPglucose <=> D-Glucose 1-phosphate + UDPgalactose in the cytosol. UDPglucose--hexose-1-phosphate uridylyltransferase (EC 2.7.7.12), encoded by SF0546.
- UDPglucose <=> UDPgalactose in the cytosol. UDPglucose 4-epimerase (EC 5.1.3.2), encoded by SF0545.
- Maltose + Maltotetraose => D-Glucose + Maltopentaose in the cytosol. Amylomaltase (maltotetraose) (EC 2.4.1.25), encoded by SF3439.
- H2O + Maltopentaose => D-Glucose + Maltotetraose in the cytosol. Maltodextrin glucosidase (maltopentaose) (EC 3.2.1.20, 3.2.1.74), encoded by SF0340.
- H2O + Maltotetraose => D-Glucose + Maltotriose in the cytosol. Maltodextrin glucosidase (maltotetraose), encoded by SF0340.
- Maltose + Maltotriose => D-Glucose + Maltotetraose in the cytosol. Amylomaltase (maltotriose) (EC 2.4.1.25), encoded by SF3439.
- H2O + Maltotriose => D-Glucose + Maltose in the cytosol. Maltodextrin glucosidase (maltotriose) (EC 3.2.1.20), encoded by SF0340.
- Acetyl-CoA + Maltose <=> Acetyl-maltose + CoA in the cytosol. maltose O-acetyltransferase (EC 2.3.1.79), encoded by maa.
- 1,4-alpha-D-glucan => Maltohexaose in the periplasm. alpha-amylase (periplasm), encoded by SF3615.
- Arbutin 6-phosphate + H2O => D-Glucose 6-phosphate + Hydroquinone in the cytosol. Arbutin 6-phosphate glucohydrolase (EC 3.2.1.86), encoded by SF2887.
- N-acetylmuramate 6-phosphate + H2O => N-Acetyl-D-glucosamine 6-phosphate + D-Lactate in the cytosol. N-acetylmuramate 6-phosphate hydrolase (EC 4.2.1.126), encoded by SF2481.
- N-Acetyl-D-glucosamine 6-phosphate + H2O => Acetate + D-Glucosamine 6-phosphate in the cytosol. N-acetylglucosamine-6-phosphate deacetylase (EC 3.5.1.25), encoded by SF0616.
- D-Glucosamine 6-phosphate + H2O => D-Fructose 6-phosphate + Ammonium in the cytosol. glucosamine-6-phosphate deaminase (EC 3.5.99.6), encoded by SF0615.
- D-Fructose 6-phosphate + H2O => D-Fructose + Phosphate in the cytosol. D-fructose 6-phosphate phosphatase, encoded by SF0772.
- ATP + D-Fructose => ADP + D-Fructose 6-phosphate + H+ in the cytosol. hexokinase (D-fructose:ATP) (EC 2.7.1.1, 2.7.1.4), encoded by SF0330.
- D-Mannitol 1-phosphate + NAD+ <=> D-Fructose 6-phosphate + H+ + NADH in the cytosol. mannitol-1-phosphate 5-dehydrogenase (EC 1.1.1.17), encoded by SF3634.
- D-Mannose 6-phosphate <=> D-Fructose 6-phosphate in the cytosol. mannose-6-phosphate isomerase (EC 5.3.1.8), encoded by SF1636.
- NAD+ + D-Sorbitol 6-phosphate <=> D-Fructose 6-phosphate + H+ + NADH in the cytosol. sorbitol-6-phosphate dehydrogenase (EC 1.1.1.140), encoded by SF2728.
- N-Acetyl-D-mannosamine 6-phosphate <=> N-Acetyl-D-glucosamine 6-phosphate in the cytosol. N-acetylmannosamine 6-phosphate epimerase (EC 5.1.3.9), encoded by SF3259.
- N-Acetylneuraminate => N-Acetyl-D-mannosamine + Pyruvate in the cytosol. N-Acetylneuraminate lyase (EC 4.1.3.3), encoded by SF3261.
- N-Acetyl-D-mannosamine + ATP => N-Acetyl-D-mannosamine 6-phosphate + ADP + H+ in the cytosol. N-acetyl-D-mannosamine kinase (EC 2.7.1.60), encoded by SF3258.
- Adenosine + H2O => Adenine + D-Ribose in the cytosol. adenosine hydrolase (EC 3.2.2.1, 3.2.2.7, 3.2.2.8), encoded by SF0027.
- ATP + D-Ribose => ADP + H+ + alpha-D-Ribose 5-phosphate in the cytosol. ribokinase (EC 2.7.1.15), encoded by SF3835.
- alpha-D-Ribose 1-phosphate <=> alpha-D-Ribose 5-phosphate in the cytosol. phosphopentomutase (EC 5.4.2, 5.4.2.2, 5.4.2.7), encoded by SF3398 or SF4415.
- H2O + alpha-D-Ribose 5-phosphate => Phosphate + D-Ribose in the cytosol. ribose 5-phosphate phosphatase, encoded by SF0772.
- H2O + NADP+ + Propanal => 2 H+ + NADPH + Propionate (n-C3:0) in the cytosol. aldehyde dehydrogenase (propanal, NADP), encoded by SF3626.
- ADP + Propanoyl phosphate <=> ATP + Propionate (n-C3:0) in the cytosol. Propionate kinase (EC 2.7.2.15), encoded by SF3155.
- Butanal + H2O + NAD+ => Butyrate (n-C4:0) + 2 H+ + NADH in the cytosol. aldehyde dehydrogenase (butanal, NAD), no gene assigned.
- Allantoate + 2 H2O + 2 H+ => CO2 + 2 Ammonium + (-)-Ureidoglycolate in the cytosol. allantoate amidohydrolase (EC 3.5.3.9), encoded by SF0450.
- D-Altronate => 2-Dehydro-3-deoxy-D-gluconate + H2O in the cytosol. altronate hydrolase (EC 4.2.1.7), encoded by SF3131.
- 2-Dehydro-3-deoxy-D-gluconate + ATP => 2-Dehydro-3-deoxy-D-gluconate 6-phosphate + ADP + H+ in the cytosol. 2-dehydro-3-deoxygluconokinase (EC 2.7.1.178, 2.7.1.45), encoded by SF3557.
- L-ascorbate-6-phosphate + H2O => 3-keto-L-gulonate-6-phosphate + H+ in the cytosol. L-ascorbate 6-phosphate lactonase (EC 3.1.1, 3.1.1.-), encoded by SF4347.
- 3-keto-L-gulonate-6-phosphate + H+ => CO2 + L-Xylulose 5-phosphate in the cytosol. 3-keto-L-gulonate 6-phosphate decarboxylase (EC 4.1.1.85), encoded by SF4351.
- L-Xylulose 5-phosphate => L-Ribulose 5-phosphate in the cytosol. L-xylulose 5-phosphate 3-epimerase (EC 5.-.-.-, 5.1.3.22), encoded by SF4352.
- L-Ribulose 5-phosphate <=> D-Xylulose 5-phosphate in the cytosol. L-ribulose-phosphate 4-epimerase (EC 5.1.3.4), encoded by SF4353 or SF0056.
- Cytidine + H2O => Cytosine + D-Ribose in the cytosol. Cytidine hydrolase (EC 3.2.2.3, 3.2.2.8), encoded by SF2247 or SF0630 or SF0027.
- diacetylchitobiose-6-phosphate + H2O => N-Acetyl-D-glucosamine 6-phosphate + N-Acetyl-D-glucosamine in the cytosol. diacetylchitobiose-6-phosphate hydrolase, encoded by SF1494.
- Dihydroxyacetone + Phosphoenolpyruvate => Dihydroxyacetone phosphate + Pyruvate in the cytosol. Dihydroxyacetone phosphotransferase (EC 2.7.1.121), encoded by SF1203 and SF1202 and SF1201 and SF2470 and SF2471.
- L-Fuculose 1-phosphate <=> Dihydroxyacetone phosphate + L-Lactaldehyde in the cytosol. L-fuculose 1-phosphate aldolase (EC 4.1.2.17), encoded by SF2814.
- Glycerol 3-phosphate + NADP+ <=> Dihydroxyacetone phosphate + H+ + NADPH in the cytosol. glycerol-3-phosphate dehydrogenase (NADP) (EC 1.1.1.94), encoded by SF3647.
- L-Rhamnulose 1-phosphate <=> Dihydroxyacetone phosphate + L-Lactaldehyde in the cytosol. Rhamnulose-1-phosphate aldolase (EC 4.1.2.19), encoded by SF3979.
- D-Tagatose 1,6-biphosphate <=> Dihydroxyacetone phosphate + Glyceraldehyde 3-phosphate in the cytosol. Tagatose-bisphosphate aldolase (EC 4.1.2.40), encoded by SF2157 and SF2158.
- H2O + L-Lactaldehyde + NAD+ => 2 H+ + L-Lactate + NADH in the cytosol. lactaldehyde dehydrogenase (EC 1.2.1.22), encoded by SF1797.
- H+ + L-Lactaldehyde + NADH <=> (S)-Propane-1,2-diol + NAD+ in the cytosol. lacaldehyde reductase (S-propane-1,2-diol forming) (EC 1.1.1.77), encoded by SF2813.
- cis-3-(3-carboxyethenyl)-3,5-cyclohexadiene-1,2-diol + NAD+ => 2,3-dihydroxicinnamic acid + H+ + NADH in the cytosol. 2,3-dihydroxycinnamate dehydrogenase (EC 1.3.1.87), encoded by SF2588.
- cis-3-(3-carboxyethyl)-3,5-cyclohexadiene-1,2-diol + NAD+ => 3-(2,3-Dihydroxyphenyl)propanoate + H+ + NADH in the cytosol. 2,3-dihydroxyphenylpropionate dehydrogenase (EC 1.3.1.87), encoded by SF2588.
- 6,7-Dihydropteridine + 3 H+ + NADPH => NADP+ + 5,6,7,8-tetrahydropteridine in the cytosol. dihydropteridine reductase (EC 1.5.1.34), encoded by nfsB. Closed in the default model.
- 6,7-Dihydropteridine + 3 H+ + NADH => NAD+ + 5,6,7,8-tetrahydropteridine in the cytosol. dihydropteridine reductase (NADH) (EC 1.5.1.34), encoded by nfsB. Closed in the default model.
- 2,5-diketo-D-gluconate + H+ + NADPH => 2-Dehydro-L-gulonate + NADP+ in the cytosol. 2,5-diketo-D-gluconate reductase, encoded by SF0192 or SF3057.
- 2-Dehydro-L-gulonate + H+ + NADH => D-Gluconate + NAD+ in the cytosol. 2-Dehydro-L-gulonate reductase to gluconate (NADH), encoded by SF3587.
- ATP + D-Gluconate => 6-Phospho-D-gluconate + ADP + H+ in the cytosol. gluconokinase (EC 2.7.1.12), encoded by SF3459.
- 2-Dehydro-L-gulonate + H+ + NADPH => D-Gluconate + NADP+ in the cytosol. 2-Dehydro-L-gulonate reductase to gluconate (NADPH), encoded by SF3587.
- 2-Dehydro-L-gulonate + H+ + NADH => L-Idonate + NAD+ in the cytosol. 2-dehydro-L-gulonate reductase (NADH), encoded by SF3587.
- 2-Dehydro-L-gulonate + H+ + NADPH => L-Idonate + NADP+ in the cytosol. 2-dehydro-L-gulonate reductase (NADPH), encoded by SF3587.
- 2,5-diketo-D-gluconate + H+ + NADH => 5-Dehydro-D-gluconate + NAD+ in the cytosol. 2,5-diketo-D-gluconate reductase (NADH), encoded by SF3587.
- 2,5-diketo-D-gluconate + H+ + NADPH => 5-Dehydro-D-gluconate + NADP+ in the cytosol. 2,5-diketo-D-gluconate reductase (NADPH) (EC 1.1.1, 1.1.1.215), encoded by SF3587.
- 2,3-Dioxo-L-gulonate + H+ + NADH => 3-Dehydro-L-gulonate + NAD+ in the cytosol. 2,3 dioxo-L-gulonate reductase (EC 1.1.1.130), encoded by SF3619.
- D-tartrate => H2O + Oxaloacetate in the cytosol. D(-)-tartrate dehydratase (EC 4.2.1.81), encoded by SF1635.
- L-Fucose <=> L-fuculose in the cytosol. L-fucose isomerase (EC 5.3.1.3), encoded by SF2816.
- ATP + D-Fructose 1-phosphate => ADP + D-Fructose 1,6-bisphosphate + H+ in the cytosol. fructose-1-phosphate kinase (EC 2.7.1.56), encoded by SF2253.
- psicoselysine <=> fructoselysine in the cytosol. fructoselysine 3-epimerase, encoded by SF3391.
- ATP + fructoselysine => ADP + fructoselysine Phosphate + H+ in the cytosol. Fructoselysine Kinase, encoded by SF3392.
- Glycerol 2-phosphate + H2O => Glycerol + Phosphate in the cytosol. glycerol-2-phosphate phosphatase (EC 3.1.3.19), encoded by SF2580.
- ATP + Glycerol => ADP + Glycerol 3-phosphate + H+ in the cytosol. glycerol kinase (EC 2.7.1.30), encoded by SF4004.
- Glycerol 3-phosphate + H2O => Glycerol + Phosphate in the cytosol. glycerol-3-phosphatase (EC 3.1.3.2, 3.1.3.21), encoded by SF0772.
- Glycerol 2-phosphate + H2O => Glycerol + Phosphate in the periplasm. glycerol 2-phosphate phosphatase (periplasmic) (EC 3.1.3.19), encoded by SF4149.
- D-Galactarate => 5-Dehydro-4-deoxy-D-glucarate + H2O in the cytosol. galactarate dehydratase (EC 4.2.1.42), encoded by SF3165.
- 5-Dehydro-4-deoxy-D-glucarate => 2-Hydroxy-3-oxopropanoate + Pyruvate in the cytosol. 5-dehydro-4-deoxyglucarate aldolase (EC 4.1.2.20), encoded by garL.
- Hydroxypyruvate <=> 2-Hydroxy-3-oxopropanoate in the cytosol. hydroxypyruvate isomerase (EC 5.3.1.22), encoded by hyi.
- 2-Hydroxy-3-oxopropanoate + H+ + NADH <=> (R)-Glycerate + NAD+ in the cytosol. tartronate semialdehyde reductase (EC 1.1.1, 1.1.1.60), encoded by SF3162.
- D-Galactonate => 2-Dehydro-3-deoxy-D-galactonate + H2O in the cytosol. galactonate dehydratase (EC 4.2.1.140, 4.2.1.6), encoded by dgoD.
- 2-Dehydro-3-deoxy-D-galactonate + ATP => 2-Dehydro-3-deoxy-D-galactonate 6-phosphate + ADP + H+ in the cytosol. 2-dehydro-3-deoxygalactonokinase (EC 2.7.1.178, 2.7.1.58), encoded by SF3770.
- beta D-Galactose => D-Galactose in the periplasm. aldose-1-epimerase (EC 5.1.3.3), encoded by SF0548.
- H2O + Melibiose => D-Galactose + D-Glucose in the cytosol. a-galactosidase (melibiose) (EC 3.2.1.22), encoded by SF4104.
- ATP + D-Galactose <=> ADP + alpha-D-Galactose 1-phosphate + H+ in the cytosol. galactokinase (EC 2.7.1.6), encoded by SF2108 or SF0547.
- D-Glucarate => 5-Dehydro-4-deoxy-D-glucarate + H2O in the cytosol. glucarate dehydratase (EC 4.2.1.40), encoded by SF2801 or SF2800.
- Galactitol 1-phosphate + NAD+ <=> H+ + NADH + D-Tagatose 6-phosphate in the cytosol. Galactitol-1-phosphate dehydrogenase (EC 1.1.1.251, 1.1.1.), encoded by SF2151.
- ATP + D-Tagatose 6-phosphate => ADP + H+ + D-Tagatose 1,6-biphosphate in the cytosol. Phosphofructokinase (EC 2.7.1.11, 2.7.1.144, 2.7.1.56), encoded by SF3994.
- D-Glucuronate <=> D-Fructuronate in the cytosol. glucuronate isomerase (D-glucuronate) (EC 5.3.1.12), encoded by SF3132.
- D-Mannonate + NAD+ <=> D-Fructuronate + H+ + NADH in the cytosol. Mannonate oxidoreductase (EC 1.1.1.57), encoded by SF4197.
- D-Galacturonate <=> D-Tagaturonate in the cytosol. glucuronate isomerase (D-galacturonate) (EC 5.3.1.12), encoded by SF3132.
- D-Altronate + NAD+ <=> H+ + NADH + D-Tagaturonate in the cytosol. tagaturonate reductase (EC 1.1.1.58), encoded by SF1572.
- H+ + Hydroxypyruvate + NADH => (R)-Glycerate + NAD+ in the cytosol. Hydroxypyruvate reductase (NADH) (EC 1.1.1.26, 1.1.1.29, 1.1.1.81), encoded by ghrA or SF3587.
- H+ + Hydroxypyruvate + NADPH => (R)-Glycerate + NADP+ in the cytosol. Hydroxypyruvate reductase (NADPH) (EC 1.1.1, 1.1.1.79, 1.1.1.81), encoded by ghrA or SF3587.
- H2O + Lactose => D-Galactose + D-Glucose in the periplasm. b-galactosidase (EC 3.2.1.108, 3.2.1.23), encoded by SF2217.
- L-Lyxose => L-Xylulose in the cytosol. Lyxose isomerase (EC 5.3.1.-), encoded by SF3980.
- ATP + L-Xylulose => ADP + H+ + L-Xylulose 5-phosphate in the cytosol. L-xylulokinase (EC 2.7.1.53), encoded by SF0058.
- H2O + 2(alpha-D-Mannosyl-6-phosphate)-D-glycerate => (R)-Glycerate + D-Mannose 6-phosphate in the cytosol. 2-O-alpha-mannosyl-6-phosphate-D-glycerate hydrolase (EC 3.2.1.170), encoded by SF0565.
- H2O + D-Mannose 6-phosphate => D-Mannose + Phosphate in the cytosol. mannose 6-phosphate phosphatase, encoded by SF0772.
- ATP + D-Mannose => ADP + H+ + D-Mannose 6-phosphate in the cytosol. hexokinase (D-mannose:ATP) (EC 2.7.1.1, 2.7.1.7), no gene assigned.
- D-Mannose 1-phosphate <=> D-Mannose 6-phosphate in the cytosol. phosphomannomutase (EC 5.4.2.8), encoded by SF2111.
- cis-2-Methylaconitate + H2O <=> methylisocitrate in the cytosol. 2-methylisocitrate dehydratase (EC 4.2.1.99), encoded by SF0115.
- D-Mannonate => 2-Dehydro-3-deoxy-D-gluconate + H2O in the cytosol. D-mannonate hydrolyase (EC 4.2.1.8), encoded by SF4198.
- 2-Oxobutanoate + CoA => Formate + Propanoyl-CoA in the cytosol. 2-Oxobutanoate formate lyase (EC 2.3.1, 2.3.1.54), encoded by ((SF0897 and SF0898) and SF2641) or (SF0897 and SF0898) or (SF0897 and SF3154).
- Formyl-CoA + Oxalate <=> Formate + Oxalyl-CoA in the cytosol. Formyl-CoA Transferase (EC 2.8.3.16), encoded by SF2441.
- H+ + Oxalyl-CoA => CO2 + Formyl-CoA in the cytosol. Oxalyl-CoA decarboxylase (EC 4.1.1.8), encoded by SF2440.
- Propanoyl-CoA + Succinate => Propionate (n-C3:0) + Succinyl-CoA in the cytosol. Propanoyl-CoA: succinate CoA-transferase (EC 2.8.3.1), encoded by scpC.
- Succinyl-CoA => (S)-Methylmalonyl-CoA in the cytosol. Methylmalonyl-CoA mutase, encoded by SF2902.
- H+ + (S)-Methylmalonyl-CoA => CO2 + Propanoyl-CoA in the cytosol. Methylmalonyl-CoA decarboxylase (EC 4.1.1.41, 4.1.1.9), encoded by SF2904.
- Phosphate + Propanoyl-CoA => CoA + Propanoyl phosphate in the cytosol. Phosphate acetyltransferase (EC 2.3.1.222, 2.3.1.8), encoded by SF2373.
- Succinyl-CoA => R Methylmalonyl CoA in the cytosol. Methylmalonyl CoA mutase (EC 5.4.99.2), encoded by SF2902.
- 2-Phosphoglycolate + H2O => Glycolate + Phosphate in the cytosol. Phosphoglycolate phosphatase (EC 3.1.3.18), encoded by SF3403.
- 6 H2O + myo-Inositol hexakisphosphate => myo-Inositol + 6 Phosphate in the periplasm. Phytase (periplasm), encoded by SF0982.
- 2-Deoxy-D-ribose 1-phosphate <=> 2-Deoxy-D-ribose 5-phosphate in the cytosol. phosphopentomutase 2 (deoxyribose) (EC 5.4.2.7), encoded by SF4415.
- 2-Deoxy-D-ribose 5-phosphate => Acetaldehyde + Glyceraldehyde 3-phosphate in the cytosol. deoxyribose-phosphate aldolase (EC 4.1.2.4), encoded by SF4413.
- Acetaldehyde + H2O + NAD+ => Acetate + 2 H+ + NADH in the cytosol. aldehyde dehydrogenase (acetaldehyde, NAD) (EC 1.2.1.3, 1.2.1.5), encoded by SF1305.
- Acetaldehyde + H2O + NADP+ => Acetate + 2 H+ + NADPH in the cytosol. aldehyde dehydrogenase (acetaldehyde, NADP) (EC 1.2.1.-, 1.2.1.4, 1.2.1.5), encoded by SF3626.
- ATP + alpha-D-Ribose 1-phosphate => ADP + H+ + D-Ribose 1,5-bisphosphate in the cytosol. ribose 1-phosphokinase, no gene assigned.
- H2O + alpha-D-Ribose 5-phosphate => Phosphate + D-Ribose in the periplasm. ribose 5-phosphate phosphatase, encoded by SF4149.
- ATP + L-Ribulose => ADP + H+ + L-Ribulose 5-phosphate in the cytosol. L-ribulokinase (L-ribulose) (EC 2.7.1.16), encoded by SF0058.
- L-Rhamnose <=> L-Rhamnulose in the cytosol. L-rhamnose isomerase (EC 5.3.1.14), encoded by SF3980.
- ATP + L-Rhamnulose => ADP + H+ + L-Rhamnulose 1-phosphate in the cytosol. rhamnulokinase (EC 2.7.1.5), encoded by SF3981.
- L-tartrate => H2O + Oxaloacetate in the cytosol. L(+)-tartrate dehydratase (EC 4.2.1.32), encoded by SF3102 and SF3103.
- 2-Oxoglutarate + O2 + Taurine => Aminoacetaldehyde + CO2 + H+ + Sulfite + Succinate in the cytosol. Taurine dioxygenase (EC 1.14.11.17), encoded by SF0250.
- H2O + alpha,alpha'-Trehalose 6-phosphate => D-Glucose 6-phosphate + D-Glucose in the cytosol. trehalose-6-phosphate hydrolase (EC 3.2.1.122, 3.2.1.93), encoded by SF4251.
- H2O + alpha,alpha'-Trehalose 6-phosphate => Phosphate + Trehalose in the cytosol. trehalose-phosphatase (EC 3.1.3.12), encoded by SF1944.
- H2O + Trehalose => 2 D-Glucose in the cytosol. alpha,alpha-trehalase (EC 3.2.1.28), encoded by SF3550.
- H2O + Trehalose => 2 D-Glucose in the periplasm. alpha,alpha-trehalase (periplasm) (EC 3.2.1.28), encoded by SF1200.
- H2O + UDP-N-acetyl-D-galactosamine => N-Acetyl-D-galactosamine 1-phosphate + 2 H+ + UMP in the periplasm. UDP-N-acetyl-D-galactosamine pyrophosphohydrolase (periplasm) (EC 3.6.1.45), encoded by SF0425.
- N-Acetyl-D-galactosamine 1-phosphate + H2O => N-Acetyl-D-galactosamine + Phosphate in the periplasm. N-acetyl-D-galactosamine 1-phosphatase (periplasm) (EC 3.1.3.10), no gene assigned.
- H2O + UDP-N-acetyl-D-glucosamine => N-Acetyl-D-glucosamine 1-phosphate + 2 H+ + UMP in the periplasm. UDP-N-acetyl-D-glucosamine pyrophosphohydrolase (periplasm) (EC 3.6.1.45), encoded by SF0425.
- N-Acetyl-D-glucosamine 1-phosphate + H2O => N-Acetyl-D-glucosamine + Phosphate in the periplasm. N-acetyl-D-glucosamine 1-phosphatase (periplasm) (EC 3.1.3.10), no gene assigned.
- H2O + UDPgalactose => alpha-D-Galactose 1-phosphate + 2 H+ + UMP in the periplasm. UDPgalactose pyrophosphohydrolase (EC 3.6.1.45), encoded by SF0425.
- alpha-D-Galactose 1-phosphate + H2O => D-Galactose + Phosphate in the periplasm. D-galactose 1-phosphatase (EC 3.1.3.94), encoded by SF1006.
- H2O + UDPglucose => D-Glucose 1-phosphate + 2 H+ + UMP in the periplasm. UDPglucose pyrophosphohydrolase (EC 3.6.1.45, 3.6.1.8, 3.6.1.9), encoded by SF0425.
- H2O + UDP-D-glucuronate => D-Glucuronate 1-phosphate + 2 H+ + UMP in the periplasm. UDP-D-glucuronate pyrophosphohydrolase (periplasm), encoded by SF0425.
- D-Glucuronate 1-phosphate + H2O => D-Glucuronate + Phosphate in the periplasm. Glucuronate 1-phosphate phosphatase (periplasm), no gene assigned.
- H2O + Uridine => D-Ribose + Uracil in the cytosol. Uridine hydrolase (EC 3.2.2.3), encoded by SF2247 or SF0630 or SF0027.
- ATP + D-Xylulose => ADP + H+ + D-Xylulose 5-phosphate in the cytosol. xylulokinase (EC 2.7.1.17), encoded by SF0058 or SF3608.
- ATP + D-Tagatose-1-phosphate => ADP + H+ + D-Tagatose 1,6-biphosphate in the cytosol. D Tagatose 1 phosphate kinase, encoded by SF1507.
- chitobiose-6-phosphate + H2O => N-Acetyl-D-glucosamine 6-phosphate + N-Acetyl-D-glucosamine in the cytosol. chitobiose-6-phosphate hydrolase, encoded by SF1494. Closed in the default model.
- 2-Hydroxyhepta-2-4-dienedioate + H2O => 2,4-Dihydroxyhept-2-enedioate in the cytosol. 2hh24dd hydratase, encoded by SF4380.
- 2,4-Dihydroxyhept-2-enedioate => Pyruvate + Succinic semialdehyde in the cytosol. 2,4-dihydroxyhept-2-ene-1,7-dioic acid aldolase (EC 4.1.2, 4.1.2.52), encoded by SF4379 and rhmA.
- H2O + 2-Oxopent-4-enoate => 4-Hydroxy-2-oxopentanoate in the cytosol. 2-oxopent-4-enoate hydratase (EC 4.2.1.80), encoded by SF4380.
- H2O + Sucrose => D-Fructose + D-Glucose in the cytosol. sucrose hydrolase (EC 2.4.1.10, 2.4.1.4, 2.4.1.9), encoded by SF2430.
- D-Arabinose <=> D-Ribulose in the cytosol. L-fucose isomerase (EC 5.3.1.3), encoded by SF2816.
- N Acetyl D galactosamine 6 phosphate => D-Tagatose 6-phosphate in the cytosol. Galactosamine-6-phosphate isomerase, encoded by SF3177.
- 2,3-dehydroadipyl-CoA + H2O => (3S)-3-Hydroxyadipyl-CoA in the cytosol. 2,3-dehydroadipyl-CoA hydratase (EC 4.2.1.17), encoded by SF3922 or SF2419.
- gamma-glutamyl-gamma-butyraldehyde + H2O + NADP+ <=> gamma-glutamyl-gamma aminobutyric acid + 2 H+ + NADPH in the cytosol. gamma-glutamyl-gamma aminobutyric acid dehydrogenase (EC 1.2.1.-), encoded by SF1305.
- gamma-glutamyl-gamma aminobutyric acid + H2O => 4-Aminobutanoate + L-Glutamate in the cytosol. gamma-glutamyl-gamma-aminobutyric acid hydrolase (EC 3.5.1.94), encoded by SF1303.
- ATP + L-Glutamate + Putrescine => ADP + gamma-glutamyl-putrescine + H+ + Phosphate in the cytosol. gamma glutamyl putrescine synthase (EC 6.3.1.11), encoded by SF1302.
- gamma-glutamyl-putrescine + H2O + O2 => gamma-glutamyl-gamma-butyraldehyde + Hydrogen peroxide + Ammonium in the cytosol. gamma glutamyl putrescine oxidase, encoded by SF1306.

Subsystem: Alternate Carbon Metabolism